One subsystem of 867 (emmaatlls/git_repository_emma), a genome-scale metabolic model of an organism or community that the file does not name: 20 reactions and 20 genes.
The model file names no subsystems; reactions are grouped by the subsystem or pathway that their identifiers have in BiGG, VMH, KEGG or MetaCyc, so a group may be only a fragment of its pathway.

1. 3-deoxy-D-arabino-heptulosonate 7-phosphate synthetase, EC 2.5.1.54
   D-Erythrose 4-phosphate + H2O + Phosphoenolpyruvate → 2-Dehydro-3-deoxy-D-arabino-heptonate 7-phosphate + Phosphate  (cytosol)
   Genes: NKCLLO_02534

2. 3-dehydroquinate synthase, EC 4.2.3.4
   2-Dehydro-3-deoxy-D-arabino-heptonate 7-phosphate → 3-Dehydroquinate + Phosphate  (cytosol)
   Genes: NKCLLO_00308 or NKCLLO_01963

3. 3-dehydroquinate dehydratase, irreversible, EC 4.2.1.10
   3-Dehydroquinate → 3-Dehydroshikimate + H2O  (cytosol)
   Genes: NKCLLO_02092 or NKCLLO_04242

4. Shikimate dehydrogenase, EC 1.1.1.25, 1.1.1.282
   3-Dehydroshikimate + H+ + Nicotinamide adenine dinucleotide phosphate - reduced ⇌ Nicotinamide adenine dinucleotide phosphate + Shikimate  (cytosol)
   Genes: NKCLLO_04236

5. Shikimate kinase, EC 2.7.1.71
   ATP + Shikimate → ADP + H+ + Shikimate 5-phosphate  (cytosol)
   Genes: NKCLLO_01963

6. 3-phosphoshikimate 1-carboxyvinyltransferase, EC 2.5.1.19
   Phosphoenolpyruvate + Shikimate 5-phosphate ⇌ 5-O-(1-Carboxyvinyl)-3-phosphoshikimate + Phosphate  (cytosol)
   Genes: NKCLLO_02525

7. Chorismate synthase, EC 4.2.3.5
   5-O-(1-Carboxyvinyl)-3-phosphoshikimate → Chorismate + Phosphate  (cytosol)
   Genes: NKCLLO_01218

8. Anthranilate synthase, EC 4.1.3.27
   Chorismate + L-Glutamine → Anthranilate + L-Glutamate + H+ + Pyruvate  (cytosol)
   Genes: NKCLLO_01703 or NKCLLO_01706 or NKCLLO_01707 or (NKCLLO_01703 and NKCLLO_01706)

9. Anthranilate phosphoribosyltransferase, EC 2.4.2.18
   Anthranilate + 5-Phospho-alpha-D-ribose 1-diphosphate → Diphosphate + N-(5-Phospho-D-ribosyl)anthranilate  (cytosol)
   Genes: NKCLLO_01703 or NKCLLO_01707

10. Phosphoribosylanthranilate isomerase (irreversible), EC 5.3.1.24
   N-(5-Phospho-D-ribosyl)anthranilate → 1-(2-Carboxyphenylamino)-1-deoxy-D-ribulose 5-phosphate  (cytosol)
   Genes: NKCLLO_01710

11. Indole-3-glycerol-phosphate synthase, EC 4.1.1.48
   1-(2-Carboxyphenylamino)-1-deoxy-D-ribulose 5-phosphate + H+ → C'-(3-Indolyl)-glycerol 3-phosphate + CO2 + H2O  (cytosol)
   Genes: NKCLLO_01709 or NKCLLO_01710

12. Tryptophan synthase (indoleglycerol phosphate), EC 4.2.1.20
   C'-(3-Indolyl)-glycerol 3-phosphate + L-Serine → Glyceraldehyde 3-phosphate + H2O + L-Tryptophan  (cytosol)
   Genes: NKCLLO_01711 or NKCLLO_01713 or (NKCLLO_01711 and NKCLLO_01713)

13. Tryptophan synthase (indoleglycerol phosphate), EC 4.1.2.8, 4.2.1.20
   C'-(3-Indolyl)-glycerol 3-phosphate → Glyceraldehyde 3-phosphate + Indole  (cytosol)
   Genes: NKCLLO_01711 or NKCLLO_01713

14. Tryptophan synthase (indole), EC 4.2.1.122, 4.2.1.20
   Indole + L-Serine → H2O + L-Tryptophan  (cytosol)
   Genes: NKCLLO_01711

15. Phenylalanine transaminase, EC 2.6.1.1, 2.6.1.5, 2.6.1.57, 2.6.1.9
   2-Oxoglutarate + L-Phenylalanine ⇌ L-Glutamate + Phenylpyruvate  (cytosol)
   Genes: NKCLLO_01910 or NKCLLO_03702 or NKCLLO_04158

16. Tyrosine transaminase, EC 2.6.1.1, 2.6.1.5, 2.6.1.57, 2.6.1.9
   2-Oxoglutarate + L-Tyrosine ⇌ 3-(4-Hydroxyphenyl)pyruvate + L-Glutamate  (cytosol)
   Genes: NKCLLO_01910 or NKCLLO_03702 or NKCLLO_04158

17. Tyrosine transaminase  irreversible, EC 2.6.1.1, 2.6.1.5, 2.6.1.57, 2.6.1.9
   3-(4-Hydroxyphenyl)pyruvate + L-Glutamate → 2-Oxoglutarate + L-Tyrosine  (cytosol)
   Genes: NKCLLO_03702

18. Chorismate mutase, EC 5.4.99.5
   Chorismate → Prephenate  (cytosol)
   Genes: NKCLLO_02534 or NKCLLO_02538

19. Prephenate dehydrogenase, EC 1.3.1.12
   Nicotinamide adenine dinucleotide + Prephenate → 3-(4-Hydroxyphenyl)pyruvate + CO2 + Nicotinamide adenine dinucleotide - reduced  (cytosol)
   Genes: NKCLLO_02535

20. Prephenate dehydratase, EC 4.2.1.51, 4.2.1.91
   H+ + Prephenate → CO2 + H2O + Phenylpyruvate  (cytosol)
   Genes: NKCLLO_02538

Subsystem: Tyrosine, Tryptophan, and Phenylalanine Metabolism